KBase model GCF_000190595.1: Exchange and demand reactions
Organism: Cellulophaga lytica DSM 7489
51 reactions.

Boundary reactions, extracellular space, leaves the system: CO2; Deoxyuridine; Vitamin B12r; L-Arginine; Deoxycytidine; Glycine; Ornithine; Thyminose; L-Isoleucine; Hg2+; Cytidine; Deoxyadenosine; Nicotinamide ribonucleotide; Adenosine; L-Rhamnose; Deoxyinosine; Deoxyguanosine; Uridine; Xylose; Thymidine; L-Leucine; D-Ribose; L-Valine; Cd2+; Cbl; Inosine; Glycerol; L-Glutamate; PPi; Vitamin B12; Pb.
Boundary reactions, extracellular space, both ways: Fe2+; Co2+; Mg; Mn2+; Zn2+; Cl-; fe3; D-Glucose; NH3; Na+; Phosphate; Ca2+; K+; O2; H+; H2O; Cu2+; Sulfate.
Boundary reactions, cytosol, leaves the system: S-Adenosyl-4-methylthio-2-oxobutanoate; Biomass.